Lysine degradation in an organism or community that the file does not name
Subsystem of M_xanthus_model_V5_3 (BondonMickael/M_xanthus-E_coli-Predation), a genome-scale metabolic model of an organism or community that the file does not name. It holds 5 reactions and 9 genes.
The model file names no subsystems; reactions are grouped by the subsystem or pathway that their identifiers have in BiGG, VMH, KEGG or MetaCyc, so a group may be only a fragment of its pathway.

1. glutarate-semialdehyde:NAD+ oxidoreductase, EC 1.2.1.20
   5-Oxopentanoate + H2O + NAD -> Glutarate + 2 H+ + NADH  (cytosol)
   Genes: MXAN_2841 and MXAN_2844 and MXAN_2326

2. L-Lysine 2,3-aminomutase, EC 5.4.3.2
   L-Lysine <-> L-beta-Lysine  (cytosol)
   Genes: MXAN_4699 and MXAN_4698

3. (3S)-3,6-Diaminohexanoate 5,6-aminomutase, EC 5.4.3.3
   L-beta-Lysine <-> (3S,5S)-3,5-Diaminocaproate  (cytosol)
   Genes: MXAN_4388 and MXAN_4386

4. Butanoyl-CoA:acetoacetate CoA-transferase, EC 2.8.3.9
   Acetoacetate + Butyryl-CoA <-> Acetoacetyl-CoA + Butyrate  (cytosol)
   Genes: MXAN_3790

5. N6-(L-1,3-Dicarboxypropyl)-L-lysine:NAD+ oxidoreductase, EC 1.5.1.9
   H2O + NAD + Saccharopine <-> 2-Aminoadipate 6-semialdehyde + L-Glutamate + H+ + NADH  (cytosol)
   Genes: MXAN_0831

Genes: MXAN_2841, MXAN_2844, MXAN_2326, MXAN_4699, MXAN_4698, MXAN_3790, MXAN_4388, MXAN_4386, MXAN_0831